De Novo Triacylglycerol Biosynthesis TG(i-20:0/8:0/a-15:0) (SMP0040199, PW041103)

Organism: Homo sapiens
Category: Metabolite Pathway / Metabolic

Description
A triglyceride (TG, triacylglycerol, TAG, or triacylglyceride) is an ester derived from glycerol and three fatty acids. Triglycerides are the main constituents of body fat in humans and other animals, as well as vegetable fat. They are also present in the blood to enable the bidirectional transference of adipose fat and blood glucose from the liver, and are a major component of human skin oils. (Wikipedia) De novo biosynthesis of triglycerides is also known as the phosphatidic acid pathway, and it is mainly associated with the liver and adipose tissue. All membrane-localized enzymes are coloured dark green in the image. First, dihydroxyacetone phosphate (or glycerone phosphate) from glycolysis is used by the cytosolic enzyme glycerol-3-phosphate dehydrogenase [NAD(+)] to synthesize sn-glycerol 3-phosphate. Second, the mitochondrial outer membrane enzyme glycerol-3-phosphate acyltransferase esterifies an acyl-group to the sn-1 position of sn-glycerol 3-phosphate to form 1-acyl-sn-glycerol 3-phosphate (lysophosphatidic acid or LPA). The next three steps are localized to the endoplasmic reticulum membrane. The enzyme 1-acyl-sn-glycerol-3-phosphate acyltransferase converts LPA into phosphatidic acid (1,2-diacyl-sn-glycerol 3-phosphate) by esterifying an acyl-group to the sn-2 position of the glycerol backbone. Next, magnesium-dependent phosphatidate phosphatase catalyzes the conversion of phosphatidic acid into diacylglycerol. Last, the enzyme diacylglycerol O-acyltransferase synthesizes triacylglycerol from diacylglycerol and a fatty acyl-CoA.

Steps
1. NADH + Dihydroxyacetone phosphate + Hydrogen Ion => NAD + Glycerol 3-phosphate; enzyme: Glycerol-3-phosphate dehydrogenase [NAD(+)], cytoplasmic (GPD1)
2. Isoeicosanoyl-CoA + Glycerol 3-phosphate => Coenzyme A + LPA(i-20:0/0:0); enzyme: Glycerol-3-phosphate acyltransferase 1, mitochondrial (GPAM)
3. LPA(i-20:0/0:0) + Octanoyl-CoA => Coenzyme A + PA(i-20:0/8:0); enzyme: 1-acyl-sn-glycerol-3-phosphate acyltransferase alpha (AGPAT1)
4. Water + PA(i-20:0/8:0) => DG(i-20:0/8:0/0:0) + Phosphate; enzyme: Phosphatidate phosphatase LPIN1 (LPIN1)
5. Anteisopentadecanoyl-CoA + DG(i-20:0/8:0/0:0) => Coenzyme A + TG(i-20:0/8:0/a-15:0); enzyme: Diacylglycerol O-acyltransferase 1 (DGAT1)

Linked pathways
Glycolysis via Dihydroxyacetone phosphate

Proteins
Glycerol-3-phosphate acyltransferase 1, mitochondrial (GPAM, Q9HCL2); Glycerol-3-phosphate dehydrogenase [NAD(+)], cytoplasmic (GPD1, P21695); 1-acyl-sn-glycerol-3-phosphate acyltransferase alpha (AGPAT1, Q99943); Diacylglycerol O-acyltransferase 1 (DGAT1, O75907); Phosphatidate phosphatase LPIN1 (LPIN1, Q14693)

Metabolites
Anteisopentadecanoyl-CoA; Coenzyme A; DG(i-20:0/8:0/0:0); Dihydroxyacetone phosphate; Glycerol 3-phosphate; Hydrogen Ion; Isoeicosanoyl-CoA; LPA(i-20:0/0:0); NAD; NADH; Octanoyl-CoA; PA(i-20:0/8:0); Phosphate; TG(i-20:0/8:0/a-15:0); Water

References
PMID 18238778, PMID 21873652, PMID 16214399, PMID 8944226, PMID 24549054, PMID 7772607, PMID 14702039, PMID 17974005